ecModel (SysBioChalmers/EnzymeConstrained_humanModels): Drug metabolism
Organism: Homo sapiens
53 reactions and 18 genes.

1. uptake of allopurinol by the enterocytes (ALLOP2tu)
   H+ [extracellular] + allopurinol [extracellular] -> H+ [cytosol] + allopurinol [cytosol]
   Genes: SLC28A3

2. oxidation of allopurinol to oxypurinol in hepatocytes (No1) (ALLOPOXDhepNo1)
   H2O [cytosol] + O2 [cytosol] + allopurinol [cytosol] + 9.2593e-06 prot_Q06278 [extracellular] -> H2O2 [cytosol] + oxypurinol [cytosol]
   Genes: AOX1

3. efflux of 3-S-hydroxy-pravastatin into bile (3HPVSteb)
   ATP [cytosol] + H2O [cytosol] + 3'-S-hydroxy-pravastatin [cytosol] -> ADP [cytosol] + H+ [cytosol] + Pi [cytosol] + 3'-S-hydroxy-pravastatin [extracellular]
   Genes: ABCG2

4. 3-hydroxy pravastatin exit into portal blood (reversible) (3HPVStep_REV)
   3'-S-hydroxy-pravastatin [extracellular] -> 3'-S-hydroxy-pravastatin [cytosol]

5. 3-hydroxy pravastatin exit into portal blood (3HPVStep)
   3'-S-hydroxy-pravastatin [cytosol] -> 3'-S-hydroxy-pravastatin [extracellular]

6. 3HPVSCOAhc
   ATP + CoA + 3'-S-hydroxy-pravastatin -> AMP + PPi + 3'-S-hydroxy-pravastatin-CoA  (cytosol)

7. 3HPVSCOAitx
   3'-S-hydroxy-pravastatin-CoA [cytosol] -> 3'-S-hydroxy-pravastatin-CoA [peroxisome]

8. 3HPVSCOAitx (reversible) (3HPVSCOAitx_REV)
   3'-S-hydroxy-pravastatin-CoA [peroxisome] -> 3'-S-hydroxy-pravastatin-CoA [cytosol]

9. 3HPVSCOAitm (reversible) (3HPVSCOAitm_REV)
   3'-S-hydroxy-pravastatin-CoA [cytosol] -> 3'-S-hydroxy-pravastatin-CoA [mitochondria]

10. 3HPVSCOAitm
   3'-S-hydroxy-pravastatin-CoA [mitochondria] -> 3'-S-hydroxy-pravastatin-CoA [cytosol]

11. beta oxidation of 3-S-hydroxy-pravastatin-CoA to tatranor-CoA derivative in hepatocytes, mitochondria (arm) (arm_3HPVSTETCOAhcm)
   2 CoA + 2 FAD + 2 H2O + 2 NAD+ + 3'-S-hydroxy-pravastatin-CoA -> pmet_3HPVSTETCOAhcm  (mitochondria)
   Genes: ACADVL or HADHA or HADHB

12. beta oxidation of 3-S-hydroxy-pravastatin-CoA to tatranor-CoA derivative in hepatocytes, mitochondria (No1) (3HPVSTETCOAhcmNo1)
   6.825e-06 prot_P49748 [extracellular] + pmet_3HPVSTETCOAhcm [mitochondria] -> 2 acetyl-CoA [mitochondria] + 2 FADH2 [mitochondria] + 2 H+ [mitochondria] + 2 NADH [mitochondria] + O2 [mitochondria] + 3'-S-hydroxy-pravastatin-tetranor-CoA [mitochondria]
   Genes: ACADVL

13. beta oxidation of 3-S-hydroxy-pravastatin-CoA to tatranor-CoA derivative in hepatocytes, mitochondria (No2) (3HPVSTETCOAhcmNo2)
   2.3837e-06 prot_P40939 [extracellular] + pmet_3HPVSTETCOAhcm [mitochondria] -> 2 acetyl-CoA [mitochondria] + 2 FADH2 [mitochondria] + 2 H+ [mitochondria] + 2 NADH [mitochondria] + O2 [mitochondria] + 3'-S-hydroxy-pravastatin-tetranor-CoA [mitochondria]
   Genes: HADHA

14. beta oxidation of 3-S-hydroxy-pravastatin-CoA to tatranor-CoA derivative in hepatocytes, mitochondria (No3) (3HPVSTETCOAhcmNo3)
   1.8769e-05 prot_P55084 [extracellular] + pmet_3HPVSTETCOAhcm [mitochondria] -> 2 acetyl-CoA [mitochondria] + 2 FADH2 [mitochondria] + 2 H+ [mitochondria] + 2 NADH [mitochondria] + O2 [mitochondria] + 3'-S-hydroxy-pravastatin-tetranor-CoA [mitochondria]
   Genes: HADHB

15. beta oxidation of 3-S-hydroxy-pravastatin-CoA to tetranor-CoA in hepatocytes, peroxisomes (arm) (arm_3HPVSTETCOAhcx)
   2 CoA + 2 H2O + 2 NAD+ + O2 + 3'-S-hydroxy-pravastatin-CoA -> pmet_3HPVSTETCOAhcx  (peroxisome)
   Genes: ACAA1 or HSD17B4 or ACOX1

16. beta oxidation of 3-S-hydroxy-pravastatin-CoA to tetranor-CoA in hepatocytes, peroxisomes (No1) (3HPVSTETCOAhcxNo1)
   1.8769e-05 prot_P09110 [extracellular] + pmet_3HPVSTETCOAhcx [peroxisome] -> 2 acetyl-CoA [peroxisome] + 2 H+ [peroxisome] + 2 H2O2 [peroxisome] + 2 NADH [peroxisome] + 3'-S-hydroxy-pravastatin-tetranor-CoA [peroxisome]
   Genes: ACAA1

17. beta oxidation of 3-S-hydroxy-pravastatin-CoA to tetranor-CoA in hepatocytes, peroxisomes (No2) (3HPVSTETCOAhcxNo2)
   1.4172e-06 prot_P51659 [extracellular] + pmet_3HPVSTETCOAhcx [peroxisome] -> 2 acetyl-CoA [peroxisome] + 2 H+ [peroxisome] + 2 H2O2 [peroxisome] + 2 NADH [peroxisome] + 3'-S-hydroxy-pravastatin-tetranor-CoA [peroxisome]
   Genes: HSD17B4

18. beta oxidation of 3-S-hydroxy-pravastatin-CoA to tetranor-CoA in hepatocytes, peroxisomes (No3) (3HPVSTETCOAhcxNo3)
   12.8601 prot_Q15067 [extracellular] + pmet_3HPVSTETCOAhcx [peroxisome] -> 2 acetyl-CoA [peroxisome] + 2 H+ [peroxisome] + 2 H2O2 [peroxisome] + 2 NADH [peroxisome] + 3'-S-hydroxy-pravastatin-tetranor-CoA [peroxisome]
   Genes: ACOX1

19. uptake of acetaminophen by enterocytes (ACMPdt)
   acetaminophen/paracetamol [extracellular] -> acetaminophen/paracetamol [cytosol]

20. uptake of acetaminophen by enterocytes (reversible) (ACMPdt_REV)
   acetaminophen/paracetamol [cytosol] -> acetaminophen/paracetamol [extracellular]

21. sulphation of acetaminophen in hepatocytes (No1) (ACMPShcNo1)
   PAPS [cytosol] + acetaminophen/paracetamol [cytosol] + 0.0022401 prot_P50225 [extracellular] -> H+ [cytosol] + PAP [cytosol] + sulphate-conjugate-acetaminophen [cytosol]
   Genes: SULT1A1

22. efflux of acetaminophen-sulphate into hepatic vein (SULPACMPtev)
   ATP [cytosol] + H2O [cytosol] + sulphate-conjugate-acetaminophen [cytosol] -> ADP [cytosol] + H+ [cytosol] + Pi [cytosol] + sulphate-conjugate-acetaminophen [extracellular]
   Genes: ABCC4

23. uptake of atorvastatin by enterocytes by MCT1 (ATVACIDMCTtu)
   H+ [extracellular] + atorvastatin-acid [extracellular] -> H+ [cytosol] + atorvastatin-acid [cytosol]
   Genes: SLC16A1

24. uptake of atorvastatin by enterocytes by MCT1 (reversible) (ATVACIDMCTtu_REV)
   H+ [cytosol] + atorvastatin-acid [cytosol] -> H+ [extracellular] + atorvastatin-acid [extracellular]
   Genes: SLC16A1

25. efflux of fluvastatin from enterocytes into portal blood (FVStep)
   fluvastatin [cytosol] -> fluvastatin [extracellular]

26. efflux of fluvastatin from enterocytes into portal blood (reversible) (FVStep_REV)
   fluvastatin [extracellular] -> fluvastatin [cytosol]

27. FVSitx
   fluvastatin [cytosol] -> fluvastatin [peroxisome]

28. FVSitx (reversible) (FVSitx_REV)
   fluvastatin [peroxisome] -> fluvastatin [cytosol]

29. FVSCOAhc
   ATP + CoA + fluvastatin -> AMP + PPi + fluvastatin-CoA form  (cytosol)

30. FVSCOAitx
   fluvastatin-CoA form [cytosol] -> fluvastatin-CoA form [peroxisome]

31. FVSCOAitx (reversible) (FVSCOAitx_REV)
   fluvastatin-CoA form [peroxisome] -> fluvastatin-CoA form [cytosol]

32. beta oxidation (4 cycles) & CYP oxidation of fluvastatin-CoA to des-isoproylpropionic-acid-fluvastatin-CoA in hepatocytes (arm) (arm_PROFVSCOAhc)
   4 CoA + 4 NAD+ + NADPH + 2 O2 + fluvastatin-CoA form -> pmet_PROFVSCOAhc  (peroxisome)
   Genes: ACAA1 or HSD17B4 or ACOX1

33. beta oxidation (4 cycles) & CYP oxidation of fluvastatin-CoA to des-isoproylpropionic-acid-fluvastatin-CoA in hepatocytes (No1) (PROFVSCOAhcNo1)
   1.8769e-05 prot_P09110 [extracellular] + pmet_PROFVSCOAhc [peroxisome] -> 4 acetyl-CoA [peroxisome] + 4 H+ [peroxisome] + 2 H2O [peroxisome] + 2 H2O2 [peroxisome] + 4 NADH [peroxisome] + NADP+ [peroxisome] + des-isoproylpropionic-acid-fluvastatin-CoA [peroxisome]
   Genes: ACAA1

34. beta oxidation (4 cycles) & CYP oxidation of fluvastatin-CoA to des-isoproylpropionic-acid-fluvastatin-CoA in hepatocytes (No2) (PROFVSCOAhcNo2)
   1.4172e-06 prot_P51659 [extracellular] + pmet_PROFVSCOAhc [peroxisome] -> 4 acetyl-CoA [peroxisome] + 4 H+ [peroxisome] + 2 H2O [peroxisome] + 2 H2O2 [peroxisome] + 4 NADH [peroxisome] + NADP+ [peroxisome] + des-isoproylpropionic-acid-fluvastatin-CoA [peroxisome]
   Genes: HSD17B4

35. beta oxidation (4 cycles) & CYP oxidation of fluvastatin-CoA to des-isoproylpropionic-acid-fluvastatin-CoA in hepatocytes (No3) (PROFVSCOAhcNo3)
   12.8601 prot_Q15067 [extracellular] + pmet_PROFVSCOAhc [peroxisome] -> 4 acetyl-CoA [peroxisome] + 4 H+ [peroxisome] + 2 H2O [peroxisome] + 2 H2O2 [peroxisome] + 4 NADH [peroxisome] + NADP+ [peroxisome] + des-isoproylpropionic-acid-fluvastatin-CoA [peroxisome]
   Genes: ACOX1

36. formation of deoxy-fluvastatin-dinor (arm) (arm_DEOXFVShc)
   CoA + H2O + NAD+ + fluvastatin -> pmet_DEOXFVShc  (peroxisome)
   Genes: ACAA1 or HSD17B4 or ACOX1

37. formation of deoxy-fluvastatin-dinor (No1) (DEOXFVShcNo1)
   1.8769e-05 prot_P09110 [extracellular] + pmet_DEOXFVShc [peroxisome] -> acetyl-CoA [peroxisome] + H+ [peroxisome] + H2O2 [peroxisome] + NADH [peroxisome] + deoxy-fluvastatin-dinor [peroxisome]
   Genes: ACAA1

38. formation of deoxy-fluvastatin-dinor (No2) (DEOXFVShcNo2)
   1.4172e-06 prot_P51659 [extracellular] + pmet_DEOXFVShc [peroxisome] -> acetyl-CoA [peroxisome] + H+ [peroxisome] + H2O2 [peroxisome] + NADH [peroxisome] + deoxy-fluvastatin-dinor [peroxisome]
   Genes: HSD17B4

39. formation of deoxy-fluvastatin-dinor (No3) (DEOXFVShcNo3)
   12.8601 prot_Q15067 [extracellular] + pmet_DEOXFVShc [peroxisome] -> acetyl-CoA [peroxisome] + H+ [peroxisome] + H2O2 [peroxisome] + NADH [peroxisome] + deoxy-fluvastatin-dinor [peroxisome]
   Genes: ACOX1

40. passive diffusion of ibuprofen_R (IBUP_Rtdu)
   ibuprofen-R [extracellular] -> ibuprofen-R [cytosol]

41. passive diffusion of ibuprofen_R (reversible) (IBUP_Rtdu_REV)
   ibuprofen-R [cytosol] -> ibuprofen-R [extracellular]

42. thioesterification of ibuprofen_R in hepatocytes (No1) (IBUP_RASCL1hepNo1)
   ATP [cytosol] + CoA [cytosol] + ibuprofen-R [cytosol] + 0.0095785 prot_P33121 [extracellular] -> AMP [cytosol] + PPi [cytosol] + ibuprofen-CoA-R form [cytosol]
   Genes: ACSL1

43. chiral conversion of R to S form of iburpofen in hepatocytes (No1) (IBUP_RshepNo1)
   ibuprofen-CoA-R form [cytosol] + 4.5612e-06 prot_Q9UHK6 [extracellular] -> ibuprofen-CoA-S form [cytosol]
   Genes: AMACR

44. hydrolysis of ibuprofen-CoA in hepatocytes (arm) (arm_IBUP_SACOT2)
   H2O + ibuprofen-CoA-S form -> pmet_IBUP_SACOT2  (cytosol)
   Genes: ACOT8 or ACOT2

45. hydrolysis of ibuprofen-CoA in hepatocytes (No1) (IBUP_SACOT2No1)
   1.5964e-07 prot_O14734 [extracellular] + pmet_IBUP_SACOT2 [cytosol] -> CoA [cytosol] + H+ [cytosol] + ibuprofen-S [cytosol]
   Genes: ACOT8

46. hydrolysis of ibuprofen-CoA in hepatocytes (No2) (IBUP_SACOT2No2)
   8.4175e-07 prot_P49753 [extracellular] + pmet_IBUP_SACOT2 [cytosol] -> CoA [cytosol] + H+ [cytosol] + ibuprofen-S [cytosol]
   Genes: ACOT2

47. chiral conversion of R to S form of iburpofen in hepatocytes (reversible) (No1) (IBUP_Rshep_REVNo1)
   ibuprofen-CoA-S form [cytosol] + 4.5612e-06 prot_Q9UHK6 [extracellular] -> ibuprofen-CoA-R form [cytosol]
   Genes: AMACR

48. beta-glucuronidase of cerivastatin-M1-glucuronide to M1 form (No1) (CRVSM1hrNo1)
   H2O [endoplasmic reticulum] + cerivastatin-M1-glucuronide [endoplasmic reticulum] + 1.0064e-06 prot_P08236 [extracellular] -> glucuronate [endoplasmic reticulum] + cerivastatin-M1 [endoplasmic reticulum]
   Genes: GUSB

49. glucuronidation of cerivastatin-M1 (No1) (CVM1GLUChcNo1)
   UDP-glucuronate [endoplasmic reticulum] + cerivastatin-M1 [endoplasmic reticulum] + 1.9399e-07 prot_P22309 [extracellular] -> H+ [endoplasmic reticulum] + UDP [endoplasmic reticulum] + cerivastatin-M1-glucuronide [endoplasmic reticulum]
   Genes: UGT1A1

50. beta-glucuronidase of cerivastatin-M23-glucuronide to M23 form (No1) (CRVSM23hrNo1)
   H2O [endoplasmic reticulum] + cerivastatin-M23-glucuronide [endoplasmic reticulum] + 1.0064e-06 prot_P08236 [extracellular] -> glucuronate [endoplasmic reticulum] + cerivastatin-M23 [endoplasmic reticulum]
   Genes: GUSB

51. glucuronidation of cerivastatin-M23 (No1) (CVM23GLUChcNo1)
   UDP-glucuronate [endoplasmic reticulum] + cerivastatin-M23 [endoplasmic reticulum] + 1.9399e-07 prot_P22309 [extracellular] -> H+ [endoplasmic reticulum] + UDP [endoplasmic reticulum] + cerivastatin-M23-glucuronide [endoplasmic reticulum]
   Genes: UGT1A1

52. beta-glucuronidation of simvastatin-acyl-glucuronide to simvastatin dihydroxy acid form (No1) (SMVACIDhepNo1)
   H2O [endoplasmic reticulum] + simvastatin-acyl-glucuronide [endoplasmic reticulum] + 1.0064e-06 prot_P08236 [extracellular] -> glucuronate [endoplasmic reticulum] + H+ [endoplasmic reticulum] + simvastatin dihydroxy acid form [endoplasmic reticulum]
   Genes: GUSB

53. glucuronidation of the open acid form of simvastatin (No1) (SMVGLUChepNo1)
   UDP-glucuronate [endoplasmic reticulum] + simvastatin dihydroxy acid form [endoplasmic reticulum] + 1.9399e-07 prot_P22309 [extracellular] -> UDP [endoplasmic reticulum] + simvastatin-acyl-glucuronide [endoplasmic reticulum]
   Genes: UGT1A1